CoA synthesis in Lachnospira nov ERR1203977
Subsystem of AGORA2 Lachnospira nov ERR1203977, a genome-scale metabolic model of Lachnospira nov ERR1203977, version 2.01. It holds 8 reactions and 7 genes.
Reactions are grouped by the subsystem they have in other AGORA2 strains.

1. acyl-carrier protein synthase, EC 2.7.8.7
   apoprotein + CoA => acyl carrier protein + H+ + adenosine 3,5-bismonophosphate(4-)  (cytoplasm)

2. 2 dehydropantoate 2 reductase, EC 1.1.1.169
   2-Dehydropantoate + H+ + NADPH <=> NADP+ + (R)-Pantoate  (cytoplasm)
   Genes: ERR1203977.contigs.RAST.CDS.482 or ERR1203977.contigs.RAST.CDS.998 or ERR1203977.contigs.RAST.CDS.311

3. Pantothenate Kinase, EC 2.7.1.33
   ATP + (R)-Pantothenate => D-4-Phosphopantothenate + ADP + H+  (cytoplasm)
   Genes: ERR1203977.contigs.RAST.CDS.800

4. Phosphopantothenate-Cysteine Ligase, EC 6.3.2.-, 6.3.2.5
   D-4-Phosphopantothenate + ATP + L-cysteine => N-((R)-4-Phosphopantothenoyl)-L-cysteine + AMP + H+ + Diphosphate  (cytoplasm)
   Genes: ERR1203977.contigs.RAST.CDS.799

5. Phosphopantothenoylcysteine Decarboxylase, EC 4.1.1.36
   N-((R)-4-Phosphopantothenoyl)-L-cysteine + H+ => CO2 + Pantetheine 4-phosphate  (cytoplasm)
   Genes: ERR1203977.contigs.RAST.CDS.799 and ERR1203977.contigs.RAST.CDS.799

6. Phosphopantetheine Adenylyltransferase (Ec 2.7.7.3)
   ATP + H+ + Pantetheine 4-phosphate => Dephospho-CoA + Diphosphate  (cytoplasm)
   Genes: ERR1203977.contigs.RAST.CDS.1765

7. Dephospho Coenzyme A Kinase, EC 2.7.1.24
   ATP + Dephospho-CoA => ADP + CoA + H+  (cytoplasm)
   Genes: ERR1203977.contigs.RAST.CDS.1803

8. (R)-4-Phosphopantothenate:L-Cysteine Ligase Ec:6.3.2.5
   D-4-Phosphopantothenate + CTP + L-cysteine => N-((R)-4-Phosphopantothenoyl)-L-cysteine + CMP + H+ + Diphosphate  (cytoplasm)
   Genes: ERR1203977.contigs.RAST.CDS.799